One subsystem of AGORA2 Pseudomonas stutzeri 28a24, a genome-scale metabolic model of Pseudomonas stutzeri 28a24, version 2.01: 5 reactions and 8 genes.
Reactions are grouped by the subsystem they have in other AGORA2 strains.

- Protocatechuate + O2 -> 3-Carboxy-cis,cis-muconate + 2 H+ in the cytoplasm. protocatechuate 3,4-dioxygenase (EC 1.13.11.3), encoded by Pseudomonas_stutzeri_28a24__.RAST.CDS.1507 or Pseudomonas_stutzeri_28a24__.RAST.CDS.1506.
- 2-Carboxy-2,5-dihydro-5-oxofuran-2-acetate <-> 3-Carboxy-cis,cis-muconate + H+ in the cytoplasm. 2-Carboxy-2,5-dihydro-5-oxofuran-2-acetate lyase (decyclizing) (EC 5.5.1.2), encoded by Pseudomonas_stutzeri_28a24__.RAST.CDS.1510.
- 2-Carboxy-2,5-dihydro-5-oxofuran-2-acetate + H+ -> 5-Oxo-4,5-dihydrofuran-2-acetate + CO2 in the cytoplasm. 4-carboxymuconolactone decarboxylase (EC 4.1.1.44), encoded by Pseudomonas_stutzeri_28a24__.RAST.CDS.1511 or Pseudomonas_stutzeri_28a24__.RAST.CDS.721 or Pseudomonas_stutzeri_28a24__.RAST.CDS.2756.
- 5-Oxo-4,5-dihydrofuran-2-acetate + H2O -> 3-Oxoadipate + H+ in the cytoplasm. 3-oxoadipate enol-lactone hydrolase (EC 3.1.1.24), encoded by Pseudomonas_stutzeri_28a24__.RAST.CDS.2100.
- cis,cis-Muconate + H+ <-> mucolactone in the cytoplasm. muconate cycloisomerase (EC 5.5.1.1), encoded by Pseudomonas_stutzeri_28a24__.RAST.CDS.4345.

Subsystem: Benzoate degradation